One subsystem of Shigella_3 (cgj-tang/MAMBO_MCMC_run), a genome-scale metabolic model of Shigella sonnei Ss046: 4 reactions and 6 genes.
The model file names no subsystems; reactions are grouped by the subsystem or pathway that their identifiers have in BiGG, VMH, KEGG or MetaCyc, so a group may be only a fragment of its pathway.

1. ATP:D-ribulose-5-phosphate 1-phosphotransferase, EC 2.7.1.19
   ATP + D-Ribulose5-phosphate <=> ADP + H+ + D-Ribulose 1,5-bisphosphate  (cytosol_0)
   Genes: fig|300269.12.peg.5386

2. Sedoheptulose 1,7-bisphosphate D-glyceraldehyde-3-phosphate-lyase, EC 4.1.2.-, 4.1.2.13
   Sedoheptulose 1,7-bisphosphate <=> Glycerone-phosphate + D-Erythrose4-phosphate  (cytosol_0)
   Genes: (fig|300269.12.peg.3663) or (fig|300269.12.peg.2581)

3. D Fructose 6 phosphate D glyceraldehyde 3 phosphate glycolaldehyde transferase, EC 2.2.1.1
   D-fructose-6-phosphate + Glyceraldehyde3-phosphate <=> D-Xylulose5-phosphate + D-Erythrose4-phosphate  (cytosol_0)
   Genes: (fig|300269.12.peg.3055) or (fig|300269.12.peg.3677)

4. Sedoheptulose 1,7-bisphosphate 1-phosphohydrolase, EC 3.1.3.11, 3.1.3.37
   H2O + Sedoheptulose 1,7-bisphosphate => Phosphate + Sedoheptulose7-phosphate  (cytosol_0)
   Genes: fig|300269.12.peg.2524

Subsystem: Carbon fixation in photosynthetic organisms